AGORA2 Escherichia coli 201600 1: Fatty acid synthesis
Organism: Escherichia coli 201600 1
131 reactions and 10 genes.

1. 2-methylpropionyl-ACPmalonyl-[acyl-carrier-protein] C-acyltransferase (decarboxylating) (3OAS2M3), EC 2.3.1.41
   2-methylpropionyl-ACP,isobutyryl-ACP + H+ + Malonyl-[acyl-carrier protein] → 4-methyl-3-oxo-pentanoyl-ACP + acyl carrier protein + CO2  (cytosol)
   Genes: EC2016001_RS08550 and EC2016001_RS08530
   MetaNetX MNXR47568

2. 4-methyl-3-oxo-pentanoyl-ACPNADP+ oxidoreductase (3OAR4M5), EC 1.1.1.100
   4-methyl-3-oxo-pentanoyl-ACP + H+ + NADPH ⇌ 4-methyl-3-hydroxy-pentanoyl-ACP + NADP+  (cytosol)
   Genes: EC2016001_RS08540
   MetaNetX MNXR27684

3. 3-methylbutanoyl-ACPmalonyl-[acyl-carrier-protein] C-acyltransferase (decarboxylating) (3OAS3M4), EC 2.3.1.41
   3-methylbutanoyl-ACP,isovaleryl-ACP + H+ + Malonyl-[acyl-carrier protein] → 5-methyl-3-oxo-hexanoyl-ACP + acyl carrier protein + CO2  (cytosol)
   Genes: EC2016001_RS08550 and EC2016001_RS08530
   MetaNetX MNXR47561

4. 5-methyl-3-oxo-hexanoyl-ACPNADP+ oxidoreductase (3OAR5M6), EC 1.1.1.100
   5-methyl-3-oxo-hexanoyl-ACP + H+ + NADPH ⇌ 5-methyl-3-hydroxy-hexanoyl-ACP + NADP+  (cytosol)
   Genes: EC2016001_RS08540
   MetaNetX MNXR27659

5. 5-methyl-3-hydroxy-hexanoyl-ACP hydro-lyase (3HAD5M6), EC 4.2.1.59
   5-methyl-3-hydroxy-hexanoyl-ACP → 5-methyl-trans-hex-2-enoyl-ACP + H2O  (cytosol)
   MetaNetX MNXR27660

6. 5-methyl-trans-hex-2-enoyl-ACPNAD+ oxidoreductase (A-specific) (EAR5M6x), EC 1.3.1.9
   5-methyl-trans-hex-2-enoyl-ACP + H+ + NADH → 5-methyl-hexanoyl-ACP + NAD+  (cytosol)
   Genes: EC2016001_RS09675
   MetaNetX MNXR27713

7. 5-methyl-hexanoyl-ACPmalonyl-[acyl-carrier-protein] C-acyltransferase (decarboxylating) (3OAS5M6), EC 2.3.1.41
   5-methyl-hexanoyl-ACP + H+ + Malonyl-[acyl-carrier protein] → 7-methyl-3-oxo-octanoyl-ACP + acyl carrier protein + CO2  (cytosol)
   Genes: EC2016001_RS08550 and EC2016001_RS08530
   MetaNetX MNXR47562

8. 7-methyl-3-oxo-octanoyl-ACPNADP+ oxidoreductase (3OAR7M8), EC 1.1.1.100
   7-methyl-3-oxo-octanoyl-ACP + H+ + NADPH ⇌ 7-methyl-3-hydroxy-octanoyl-ACP + NADP+  (cytosol)
   Genes: EC2016001_RS08540
   MetaNetX MNXR27663

9. 7-methyl-3-hydroxy-octanoyl-ACP hydro-lyase (3HAD7M8), EC 4.2.1.59
   7-methyl-3-hydroxy-octanoyl-ACP → 7-methyl-trans-oct-2-enoyl-ACP + H2O  (cytosol)
   MetaNetX MNXR27664

10. 7-methyl-trans-oct-2-enoyl-ACPNAD+ oxidoreductase (A-specific) (EAR7M8x), EC 1.3.1.9
   7-methyl-trans-oct-2-enoyl-ACP + H+ + NADH → 7-methyl-octanoyl-ACP + NAD+  (cytosol)
   Genes: EC2016001_RS09675
   MetaNetX MNXR27714

11. 7-methyl-octanoyl-ACPmalonyl-[acyl-carrier-protein] C-acyltransferase (decarboxylating) (3OAS7M8), EC 2.3.1.41
   7-methyl-octanoyl-ACP + H+ + Malonyl-[acyl-carrier protein] → 9-methyl-3-oxo-decanoyl-ACP + acyl carrier protein + CO2  (cytosol)
   Genes: EC2016001_RS08550 and EC2016001_RS08530
   MetaNetX MNXR47563

12. 9-methyl-3-oxo-decanoyl-ACPNADP+ oxidoreductase (3OAR9M10), EC 1.1.1.100
   9-methyl-3-oxo-decanoyl-ACP + H+ + NADPH ⇌ 9-methyl-3-hydroxy-decanoyl-ACP + NADP+  (cytosol)
   Genes: EC2016001_RS08540
   MetaNetX MNXR27667

13. 9-methyl-3-hydroxy-decanoyl-ACP hydro-lyase (3HAD9M10), EC 4.2.1.59
   9-methyl-3-hydroxy-decanoyl-ACP → 9-methyl-trans-dec-2-enoyl-ACP + H2O  (cytosol)
   MetaNetX MNXR27668

14. 9-methyl-trans-dec-2-enoyl-ACPNAD+ oxidoreductase (A-specific) (EAR9M10x), EC 1.3.1.9
   9-methyl-trans-dec-2-enoyl-ACP + H+ + NADH → 9-methyl-decanoyl-ACP + NAD+  (cytosol)
   Genes: EC2016001_RS09675
   MetaNetX MNXR27715

15. 9-methyl-decanoyl-ACPmalonyl-[acyl-carrier-protein] C-acyltransferase (decarboxylating) (3OAS9M10), EC 2.3.1.41
   9-methyl-decanoyl-ACP + H+ + Malonyl-[acyl-carrier protein] → 11-methyl-3-oxo-dodecanoyl-ACP + acyl carrier protein + CO2  (cytosol)
   Genes: EC2016001_RS08550 and EC2016001_RS08530
   MetaNetX MNXR47564

16. 11-methyl-3-oxo-dodecanoyl-ACPNADP+ oxidoreductase (3OAR11M12), EC 1.1.1.100
   11-methyl-3-oxo-dodecanoyl-ACP + H+ + NADPH ⇌ 11-methyl-3-hydroxy-dodecanoyl-ACP + NADP+  (cytosol)
   Genes: EC2016001_RS08540
   MetaNetX MNXR27671

17. 11-methyl-3-hydroxy-dodecanoyl-ACP hydro-lyase (3HAD11M12), EC 4.2.1.59
   11-methyl-3-hydroxy-dodecanoyl-ACP → 11-methyl-trans-dodec-2-enoyl-ACP + H2O  (cytosol)
   MetaNetX MNXR27672

18. 11-methyl-trans-dodec-2-enoyl-ACPNAD+ oxidoreductase (A-specific) (EAR11M12x), EC 1.3.1.9
   11-methyl-trans-dodec-2-enoyl-ACP + H+ + NADH → 11-methyl-dodecanoyl-ACP + NAD+  (cytosol)
   Genes: EC2016001_RS09675
   MetaNetX MNXR27716

19. 11-methyl-dodecanoyl-ACPmalonyl-[acyl-carrier-protein] C-acyltransferase (decarboxylating) (3OAS11M12), EC 2.3.1.41
   11-methyl-dodecanoyl-ACP + H+ + Malonyl-[acyl-carrier protein] → 13-methyl-3-oxo-tetra-decanoyl-ACP + acyl carrier protein + CO2  (cytosol)
   Genes: EC2016001_RS08550 and EC2016001_RS08530
   MetaNetX MNXR47565

20. 13-methyl-3-oxo-tetra-decanoyl-ACPNADP+ oxidoreductase (3OAR13M14), EC 1.1.1.100
   13-methyl-3-oxo-tetra-decanoyl-ACP + H+ + NADPH ⇌ 13-methyl-3-hydroxy-tetra-decanoyl-ACP + NADP+  (cytosol)
   Genes: EC2016001_RS08540
   MetaNetX MNXR27675

21. 13-methyl-3-hydroxy-tetra-decanoyl-ACP hydro-lyase (3HAD13M14), EC 4.2.1.59
   13-methyl-3-hydroxy-tetra-decanoyl-ACP → 13-methyl-trans-tetra-dec-2-enoyl-ACP + H2O  (cytosol)
   MetaNetX MNXR27676

22. 13-methyl-trans-tetra-dec-2-enoyl-ACPNAD+ oxidoreductase (A-specific) (EAR13M14x), EC 1.3.1.9
   13-methyl-trans-tetra-dec-2-enoyl-ACP + H+ + NADH → 13-methyl-tetra-decanoyl-ACP + NAD+  (cytosol)
   Genes: EC2016001_RS09675
   MetaNetX MNXR27717

23. 13-methyl-tetra-decanoyl-ACPmalonyl-[acyl-carrier-protein] C-acyltransferase (decarboxylating) (3OAS13M14), EC 2.3.1.41
   13-methyl-tetra-decanoyl-ACP + H+ + Malonyl-[acyl-carrier protein] → 15-methyl-3-oxo-hexa-decanoyl-ACP + acyl carrier protein + CO2  (cytosol)
   Genes: EC2016001_RS08530 and EC2016001_RS08550
   MetaNetX MNXR47566

24. 15-methyl-3-oxo-hexa-decanoyl-ACPNADP+ oxidoreductase (3OAR15M16), EC 1.1.1.100
   15-methyl-3-oxo-hexa-decanoyl-ACP + H+ + NADPH ⇌ 15-methyl-3-hydroxy-hexa-decanoyl-ACP + NADP+  (cytosol)
   Genes: EC2016001_RS08540
   MetaNetX MNXR27679

25. 15-methyl-3-hydroxy-hexa-decanoyl-ACP hydro-lyase (3HAD15M16), EC 4.2.1.59
   15-methyl-3-hydroxy-hexa-decanoyl-ACP → 15-methyl-trans-hexa-dec-2-enoyl-ACP + H2O  (cytosol)
   MetaNetX MNXR27680

26. 15-methyl-trans-hexa-dec-2-enoyl-ACPNAD+ oxidoreductase (A-specific) (EAR15M16x), EC 1.3.1.9
   15-methyl-trans-hexa-dec-2-enoyl-ACP + H+ + NADH → 15-methyl-hexa-decanoyl-ACP + NAD+  (cytosol)
   Genes: EC2016001_RS09675
   MetaNetX MNXR27718

27. 4-methyl-3-oxo-hexanoyl-ACPmalonyl-[acyl-carrier-protein] C-acyltransferase (decarboxylating) (3OAS4M3O6), EC 2.3.1.41
   2-methylbutanoyl-ACP,2-methylbutyryl-ACP + H+ + Malonyl-[acyl-carrier protein] → 4-methyl-3-oxo-hexanoyl-ACP + acyl carrier protein + CO2  (cytosol)
   Genes: EC2016001_RS08550 and EC2016001_RS08530
   MetaNetX MNXR47554

28. 4-methyl-3-oxo-hexanoyl-ACPNADP+ oxidoreductase (3OAR4M6), EC 1.1.1.100
   4-methyl-3-oxo-hexanoyl-ACP + H+ + NADPH ⇌ 4-methyl-3-hydroxy-hexanoyl-ACP + NADP+  (cytosol)
   Genes: EC2016001_RS08540
   MetaNetX MNXR27634

29. 4-methyl-3-hydroxy-hexanoyl-ACP hydro-lyase (3HAD4M6), EC 4.2.1.59
   4-methyl-3-hydroxy-hexanoyl-ACP → 4-methyl-trans-hex-2-enoyl-ACP + H2O  (cytosol)
   MetaNetX MNXR27635

30. 4-methyl-trans-hex-2-enoyl-ACPNAD+ oxidoreductase (A-specific) (EAR4M6x), EC 1.3.1.9
   4-methyl-trans-hex-2-enoyl-ACP + H+ + NADH → 4-methyl-hexanoyl-ACP + NAD+  (cytosol)
   Genes: EC2016001_RS09675
   MetaNetX MNXR27707

31. 4-methyl-hexanoyl-ACPmalonyl-[acyl-carrier-protein] C-acyltransferase (decarboxylating) (3OAS4M6), EC 2.3.1.41
   4-methyl-hexanoyl-ACP + H+ + Malonyl-[acyl-carrier protein] → 6-methyl-3-oxo-octanoyl-ACP + acyl carrier protein + CO2  (cytosol)
   Genes: EC2016001_RS08550 and EC2016001_RS08530
   MetaNetX MNXR47555

32. 6-methyl-3-oxo-octanoyl-ACPNADP+ oxidoreductase (3OAR6M8), EC 1.1.1.100
   6-methyl-3-oxo-octanoyl-ACP + H+ + NADPH ⇌ 6-methyl-3-hydroxy-octanoyl-ACP + NADP+  (cytosol)
   Genes: EC2016001_RS08540
   MetaNetX MNXR27638

33. 6-methyl-3-hydroxy-octanoyl-ACP hydro-lyase (3HAD6M8), EC 4.2.1.59
   6-methyl-3-hydroxy-octanoyl-ACP → 6-methyl-trans-oct-2-enoyl-ACP + H2O  (cytosol)
   MetaNetX MNXR27639

34. 6-methyl-trans-oct-2-enoyl-ACPNAD+ oxidoreductase (A-specific) (EAR6M8x), EC 1.3.1.9
   6-methyl-trans-oct-2-enoyl-ACP + H+ + NADH → 6-methyl-octanoyl-ACP + NAD+  (cytosol)
   Genes: EC2016001_RS09675
   MetaNetX MNXR27708

35. 6-methyl-octanoyl-ACPmalonyl-[acyl-carrier-protein] C-acyltransferase (decarboxylating) (3OAS6M8), EC 2.3.1.41
   6-methyl-octanoyl-ACP + H+ + Malonyl-[acyl-carrier protein] → 8-methyl-3-oxo-decanoyl-ACP + acyl carrier protein + CO2  (cytosol)
   Genes: EC2016001_RS08530 and EC2016001_RS08550
   MetaNetX MNXR47556

36. 8-methyl-3-oxo-decanoyl-ACPNADP+ oxidoreductase (3OAR8M10), EC 1.1.1.100
   8-methyl-3-oxo-decanoyl-ACP + H+ + NADPH ⇌ 8-methyl-3-hydroxy-decanoyl-ACP + NADP+  (cytosol)
   Genes: EC2016001_RS08540
   MetaNetX MNXR27642

37. 8-methyl-3-hydroxy-decanoyl-ACP hydro-lyase (3HAD8M10), EC 4.2.1.59
   8-methyl-3-hydroxy-decanoyl-ACP → 8-methyl-trans-dec-2-enoyl-ACP + H2O  (cytosol)
   MetaNetX MNXR27643

38. 8-methyl-trans-dec-2-enoyl-ACPNAD+ oxidoreductase (A-specific) (EAR8M10x), EC 1.3.1.9
   8-methyl-trans-dec-2-enoyl-ACP + H+ + NADH → 8-methyl-decanoyl-ACP + NAD+  (cytosol)
   Genes: EC2016001_RS09675
   MetaNetX MNXR27709

39. 8-methyl-decanoyl-ACPmalonyl-[acyl-carrier-protein] C-acyltransferase (decarboxylating) (3OAS8M10), EC 2.3.1.41
   8-methyl-decanoyl-ACP + H+ + Malonyl-[acyl-carrier protein] → 10-methyl-3-oxo-dodecanoyl-ACP + acyl carrier protein + CO2  (cytosol)
   Genes: EC2016001_RS08550 and EC2016001_RS08530
   MetaNetX MNXR47557

40. 10-methyl-3-oxo-dodecanoyl-ACPNADP+ oxidoreductase (3OAR10M12), EC 1.1.1.100
   10-methyl-3-oxo-dodecanoyl-ACP + H+ + NADPH ⇌ 10-methyl-3-hydroxy-dodecanoyl-ACP + NADP+  (cytosol)
   Genes: EC2016001_RS08540
   MetaNetX MNXR27646

41. 10-methyl-3-hydroxy-dodecanoyl-ACP hydro-lyase (3HAD10M12), EC 4.2.1.59
   10-methyl-3-hydroxy-dodecanoyl-ACP → 10-methyl-trans-dodec-2-enoyl-ACP + H2O  (cytosol)
   MetaNetX MNXR27647

42. 10-methyl-trans-dodec-2-enoyl-ACPNAD+ oxidoreductase (A-specific) (EAR10M12x), EC 1.3.1.9
   10-methyl-trans-dodec-2-enoyl-ACP + H+ + NADH → 10-methyl-dodecanoyl-ACP + NAD+  (cytosol)
   Genes: EC2016001_RS09675
   MetaNetX MNXR27710

43. 10-methyl-dodecanoyl-ACPmalonyl-[acyl-carrier-protein] C-acyltransferase (decarboxylating) (3OAS10M12), EC 2.3.1.41
   10-methyl-dodecanoyl-ACP + H+ + Malonyl-[acyl-carrier protein] → 12-methyl-3-oxo-tetra-decanoyl-ACP + acyl carrier protein + CO2  (cytosol)
   Genes: EC2016001_RS08550 and EC2016001_RS08530
   MetaNetX MNXR47558

44. 12-methyl-3-oxo-tetra-decanoyl-ACPNADP+ oxidoreductase (3OAR12M14), EC 1.1.1.100
   12-methyl-3-oxo-tetra-decanoyl-ACP + H+ + NADPH ⇌ 12-methyl-3-hydroxy-tetra-decanoyl-ACP + NADP+  (cytosol)
   Genes: EC2016001_RS08540
   MetaNetX MNXR27650

45. 12-methyl-3-hydroxy-tetra-decanoyl-ACP hydro-lyase (3HAD12M14), EC 4.2.1.59
   12-methyl-3-hydroxy-tetra-decanoyl-ACP → 12-methyl-trans-tetra-dec-2-enoyl-ACP + H2O  (cytosol)
   MetaNetX MNXR27651

46. 12-methyl-trans-tetra-dec-2-enoyl-ACPNAD+ oxidoreductase (A-specific) (EAR12M14x), EC 1.3.1.9
   12-methyl-trans-tetra-dec-2-enoyl-ACP + H+ + NADH → 12-methyl-tetra-decanoyl-ACP + NAD+  (cytosol)
   Genes: EC2016001_RS09675
   MetaNetX MNXR27711

47. 12-methyl-tetra-decanoyl-ACPmalonyl-[acyl-carrier-protein] C-acyltransferase (decarboxylating) (3OAS12M14), EC 2.3.1.41
   12-methyl-tetra-decanoyl-ACP + H+ + Malonyl-[acyl-carrier protein] → 14-methyl-3-oxo-hexa-decanoyl-ACP + acyl carrier protein + CO2  (cytosol)
   Genes: EC2016001_RS08530 and EC2016001_RS08550
   MetaNetX MNXR47559

48. 14-methyl-3-oxo-hexa-decanoyl-ACPNADP+ oxidoreductase (3OAR14M16), EC 1.1.1.100
   14-methyl-3-oxo-hexa-decanoyl-ACP + H+ + NADPH ⇌ 14-methyl-3-hydroxy-hexa-decanoyl-ACP + NADP+  (cytosol)
   Genes: EC2016001_RS08540
   MetaNetX MNXR27654

49. 14-methyl-3-hydroxy-hexa-decanoyl-ACP hydro-lyase (3HAD14M16), EC 4.2.1.59
   14-methyl-3-hydroxy-hexa-decanoyl-ACP → 14-methyl-trans-hexa-dec-2-enoyl-ACP + H2O  (cytosol)
   MetaNetX MNXR27655

50. 14-methyl-trans-hexa-dec-2-enoyl-ACPNAD+ oxidoreductase (A-specific) (EAR14M16x), EC 1.3.1.9
   14-methyl-trans-hexa-dec-2-enoyl-ACP + H+ + NADH → 14-methyl-hexa-decanoyl-ACP + NAD+  (cytosol)
   Genes: EC2016001_RS09675
   MetaNetX MNXR27712

51. 10-methyl-trans-undec-2-enoyl-ACPNAD+ oxidoreductase (A-specific) (EAR10M11x), EC 1.3.1.9
   10-methyl-trans-undec-2-enoyl-ACP + H+ + NADH → 10-methyl-undecanoyl-ACP + NAD+  (cytosol)
   Genes: EC2016001_RS09675
   MetaNetX MNXR27722

52. 10-methyl-undecanoyl-ACPmalonyl-[acyl-carrier-protein] C-acyltransferase (decarboxylating) (3OAS10M11), EC 2.3.1.41
   10-methyl-undecanoyl-ACP + H+ + Malonyl-[acyl-carrier protein] → 12-methyl-3-oxo-tridecanoyl-ACP + acyl carrier protein + CO2  (cytosol)
   Genes: EC2016001_RS08530 and EC2016001_RS08550
   MetaNetX MNXR47572

53. 12-methyl-3-oxo-tridecanoyl-ACPNADP+ oxidoreductase (3OAR12M13), EC 1.1.1.100
   12-methyl-3-oxo-tridecanoyl-ACP + H+ + NADPH ⇌ 12-methyl-3-hydroxy-tridecanoyl-ACP + NADP+  (cytosol)
   Genes: EC2016001_RS08540
   MetaNetX MNXR27700

54. 12-methyl-trans-tridec-2-enoyl-ACPNAD+ oxidoreductase (A-specific) (EAR12M13x), EC 1.3.1.9
   12-methyl-trans-tridec-2-enoyl-ACP + H+ + NADH → 12-methyl-tridecanoyl-ACP + NAD+  (cytosol)
   Genes: EC2016001_RS09675
   MetaNetX MNXR27723

55. 12-methyl-tridecanoyl-ACPmalonyl-[acyl-carrier-protein] C-acyltransferase (decarboxylating) (3OAS12M13), EC 2.3.1.41
   12-methyl-tridecanoyl-ACP + H+ + Malonyl-[acyl-carrier protein] → 14-methyl-3-oxo-pentadecanoyl-ACP + acyl carrier protein + CO2  (cytosol)
   Genes: EC2016001_RS08530 and EC2016001_RS08550
   MetaNetX MNXR47573

56. 14-methyl-3-oxo-pentadecanoyl-ACPNADP+ oxidoreductase (3OAR14M15), EC 1.1.1.100
   14-methyl-3-oxo-pentadecanoyl-ACP + H+ + NADPH ⇌ 14-methyl-3-hydroxy-pentadecanoyl-ACP + NADP+  (cytosol)
   Genes: EC2016001_RS08540
   MetaNetX MNXR27704

57. 14-methyl-trans-pentadec-2-enoyl-ACPNAD+ oxidoreductase (A-specific) (EAR14M15x), EC 1.3.1.9
   14-methyl-trans-pentadec-2-enoyl-ACP + H+ + NADH → 14-methyl-pentadecanoyl-ACP + NAD+  (cytosol)
   Genes: EC2016001_RS09675
   MetaNetX MNXR27724

58. 4-methyl-trans-pent-2-enoyl-ACPNAD+ oxidoreductase (A-specific) (EAR4M5x), EC 1.3.1.9
   4-methyl-trans-pent-2-enoyl-ACP + H+ + NADH → 4-methyl-pentanoyl-ACP + NAD+  (cytosol)
   Genes: EC2016001_RS09675
   MetaNetX MNXR27719

59. 4-methyl-pentanoyl-ACPmalonyl-[acyl-carrier-protein] C-acyltransferase (decarboxylating) (3OAS4M5), EC 2.3.1.41
   4-methyl-pentanoyl-ACP + H+ + Malonyl-[acyl-carrier protein] → 6-methyl-3-oxo-heptanoyl-ACP + acyl carrier protein + CO2  (cytosol)
   Genes: EC2016001_RS08550 and EC2016001_RS08530
   MetaNetX MNXR47569

60. 6-methyl-3-oxo-heptanoyl-ACPNADP+ oxidoreductase (3OAR6M7), EC 1.1.1.100
   6-methyl-3-oxo-heptanoyl-ACP + H+ + NADPH ⇌ 6-methyl-3-hydroxy-heptanoyl-ACP + NADP+  (cytosol)
   Genes: EC2016001_RS08540
   MetaNetX MNXR27688

61. 6-methyl-trans-hept-2-enoyl-ACPNAD+ oxidoreductase (A-specific) (EAR6M7x), EC 1.3.1.9
   6-methyl-trans-hept-2-enoyl-ACP + H+ + NADH → 6-methyl-heptanoyl-ACP + NAD+  (cytosol)
   Genes: EC2016001_RS09675
   MetaNetX MNXR27720

62. 6-methyl-heptanoyl-ACPmalonyl-[acyl-carrier-protein] C-acyltransferase (decarboxylating) (3OAS6M7), EC 2.3.1.41
   6-methyl-heptanoyl-ACP + H+ + Malonyl-[acyl-carrier protein] → 8-methyl-3-oxo-nonanoyl-ACP + acyl carrier protein + CO2  (cytosol)
   Genes: EC2016001_RS08550 and EC2016001_RS08530
   MetaNetX MNXR47570

63. 8-methyl-3-oxo-nonanoyl-ACPNADP+ oxidoreductase (3OAR8M9), EC 1.1.1.100
   8-methyl-3-oxo-nonanoyl-ACP + H+ + NADPH ⇌ 8-methyl-3-hydroxy-nonanoyl-ACP + NADP+  (cytosol)
   Genes: EC2016001_RS08540
   MetaNetX MNXR27692

64. 8-methyl-trans-non-2-enoyl-ACPNAD+ oxidoreductase (A-specific) (EAR8M9x), EC 1.3.1.9
   8-methyl-trans-non-2-enoyl-ACP + H+ + NADH → 8-methyl-nonanoyl-ACP + NAD+  (cytosol)
   Genes: EC2016001_RS09675
   MetaNetX MNXR27721

65. 8-methyl-nonanoyl-ACPmalonyl-[acyl-carrier-protein] C-acyltransferase (decarboxylating) (3OAS8M9), EC 2.3.1.41
   8-methyl-nonanoyl-ACP + H+ + Malonyl-[acyl-carrier protein] → 10-methyl-3-oxo-undecanoyl-ACP + acyl carrier protein + CO2  (cytosol)
   Genes: EC2016001_RS08530 and EC2016001_RS08550
   MetaNetX MNXR47571

66. 10-methyl-3-oxo-undecanoyl-ACPNADP+ oxidoreductase (3OAR10M11), EC 1.1.1.100
   10-methyl-3-oxo-undecanoyl-ACP + H+ + NADPH ⇌ 10-methyl-3-hydroxy-undecanoyl-ACP + NADP+  (cytosol)
   Genes: EC2016001_RS08540
   MetaNetX MNXR27696

67. 3-hydroxyacyl-CoA dehydratase (3-hydroxyisobutyryl-CoA) (ECOAH12), EC 4.2.1.17
   2-Methylprop-2-enoyl-CoA + H2O → (S)-3-Hydroxyisobutyryl-CoA  (cytosol)
   Genes: EC2016001_RS23930 or EC2016001_RS15760
   MetaNetX MNXR32870

68. 2-Methylprop-2-enoyl-CoA (2-Methylbut-2-enoyl-CoA) (ECOAH9), EC 4.2.1.17
   2-methylcrotonoyl-CoA(4-) + H2O ⇌ (2S,3S)-3-hydroxy-2-methylbutanoyl-CoA(4-)  (cytosol)
   Genes: EC2016001_RS23930 or EC2016001_RS15760
   MetaNetX MNXR1873

69. 3-hydroxyacyl-CoA dehydrogenase (2-Methylacetoacetyl-CoA) (HACD9), EC 1.1.1.35
   (2S,3S)-3-hydroxy-2-methylbutanoyl-CoA(4-) + NAD+ ⇌ 2-methylacetoacetyl-CoA(4-) + H+ + NADH  (cytosol)
   Genes: (unknown gene and (EC2016001_RS23930 or EC2016001_RS15760)) or (EC2016001_RS15760 or EC2016001_RS23930)
   MetaNetX MNXR2909

70. Fatty-Acid- Coenzyme A Ligase (Tetradecanoate) (FACOAL140i), EC 6.2.1.3
   ATP + CoA + tetradecanoate (n-C14:0) → AMP + Diphosphate + Tetradecanoyl-CoA (n-C14:0CoA)  (cytosol)
   Genes: EC2016001_RS12760 or WP_001295492.1

71. C160 Fatty Acid Activation (FACOAL160i), EC 6.2.1.3
   ATP + CoA + Hexadecanoate (n-C16:0) → AMP + Palmitoyl-CoA (n-C16:0CoA) + Diphosphate  (cytosol)
   Genes: EC2016001_RS12760 or WP_001295492.1

72. Fatty-Acid- Coenzyme A Ligase (Hexadecenoate) (FACOAL161)
   ATP + CoA + Hexadecenoate (n-C16:1) ⇌ AMP + Hexadecenoyl-CoA (n-C16:1CoA) + Diphosphate  (cytosol)
   Genes: EC2016001_RS12760 or WP_001295492.1
   MetaNetX MNXR99156

73. C180 Fatty Acid Activation (FACOAL180i), EC 6.2.1.3
   ATP + CoA + octadecanoate (n-C18:0) → AMP + Diphosphate + Stearoyl-CoA (n-C18:0CoA)  (cytosol)
   Genes: WP_001295492.1 or EC2016001_RS12760

74. C181 Fatty Acid Activation (FACOAL181i), EC 6.2.1.3
   ATP + CoA + octadecenoate (n-C18:1) → AMP + Octadecenoyl-CoA (n-C18:1CoA) + Diphosphate  (cytosol)
   Genes: EC2016001_RS12760 or WP_001295492.1

75. fatty-acid--CoA ligase (ANTEISO15) (FACOALAI15), EC 6.2.1.3
   ATP + CoA + Fatty acid (Anteiso-C15:0) ⇌ fa4coa,Anteiso-C15:0 CoA Anteisopentadecanoyl-CoA + AMP + Diphosphate  (cytosol)
   Genes: WP_001295492.1 or EC2016001_RS12760
   MetaNetX MNXR27602

76. fatty-acid--CoA ligase (ANTEISO17) (FACOALAI17), EC 6.2.1.3
   ATP + CoA + Fatty acid (Anteiso-C17:0) ⇌ fa12coa,Anteiso-C17:0 CoA Anteisoheptadecanoyl-CoA + AMP + Diphosphate  (cytosol)
   Genes: EC2016001_RS12760 or WP_001295492.1
   MetaNetX MNXR27605

77. fatty-acid--CoA ligase (ISO14) (FACOALI14), EC 6.2.1.3
   ATP + CoA + Fatty acid (Iso-C14:0) ⇌ AMP + fa1coa,Iso-C14:0 CoA Isotetradecanoyl-CoA + Diphosphate  (cytosol)
   Genes: EC2016001_RS12760 or WP_001295492.1
   MetaNetX MNXR27601

78. fatty-acid--CoA ligase (ISO15) (FACOALI15), EC 6.2.1.3
   ATP + CoA + Fatty acid (Iso-C15:0) ⇌ AMP + fa3coa,Iso-C15:0 CoA Isopentadecanoyl-CoA + Diphosphate  (cytosol)
   Genes: EC2016001_RS12760 or WP_001295492.1
   MetaNetX MNXR27603

79. fatty-acid--CoA ligase (ISO16) (FACOALI16), EC 6.2.1.3
   ATP + CoA + Fatty acid (iso-C16:0) ⇌ AMP + fa6coa,Iso-C16:0 CoA Isohexadecanoyl-CoA + Diphosphate  (cytosol)
   Genes: EC2016001_RS12760 or WP_001295492.1
   MetaNetX MNXR27604

80. fatty-acid--CoA ligase (ISO17) (FACOALI17), EC 6.2.1.3
   ATP + CoA + Fatty acid (Iso-C17:0) ⇌ AMP + fa11coa, Iso-C17:0 CoA Isoheptadecanoyl-CoA + Diphosphate  (cytosol)
   Genes: WP_001295492.1 or EC2016001_RS12760
   MetaNetX MNXR27606

81. 3-hydroxyacyl-CoA dehydrogenase (acetoacetyl-CoA) (HACD1), EC 1.1.1.35
   Acetoacetyl-CoA + H+ + NADH ⇌ (S)-3-hydroxybutanoyl-CoA(4-) + NAD+  (cytosol)
   Genes: (unknown gene and (EC2016001_RS15760 or EC2016001_RS23930)) or (EC2016001_RS15760 or EC2016001_RS23930)
   MetaNetX MNXR2899

82. 3-hydroxyacyl-CoA dehydratase (3-hydroxybutanoyl-CoA) (ECOAH1), EC 4.2.1.17
   (S)-3-hydroxybutanoyl-CoA(4-) ⇌ crotonoyl-CoA(4-) + H2O  (cytosol)
   Genes: EC2016001_RS15760 or EC2016001_RS23930
   MetaNetX MNXR1863

83. 3-hydroxyacyl-CoA dehydrogenase (3-oxohexanoyl-CoA) (HACD2), EC 1.1.1.35
   3-Oxohexanoyl-CoA + H+ + NADH ⇌ (S)-3-Hydroxyhexanoyl-CoA + NAD+  (cytosol)
   Genes: ((EC2016001_RS15760 or EC2016001_RS23930) and unknown gene) or (EC2016001_RS23930 or EC2016001_RS15760)
   MetaNetX MNXR2901

84. 3-hydroxyacyl-CoA dehydrogenase (3-oxooctanoyl-CoA) (HACD3), EC 1.1.1.35
   3-Oxooctanoyl-CoA + H+ + NADH ⇌ (S)-3-Hydroxyoctanoyl-CoA + NAD+  (cytosol)
   Genes: ((EC2016001_RS15760 or EC2016001_RS23930) and unknown gene) or (EC2016001_RS15760 or EC2016001_RS23930)
   MetaNetX MNXR2902

85. 3-hydroxyacyl-CoA dehydratase (3-hydroxyoctanoyl-CoA) (ECOAH3), EC 4.2.1.17
   (S)-3-Hydroxyoctanoyl-CoA ⇌ H2O + trans-Oct-2-enoyl-CoA  (cytosol)
   Genes: EC2016001_RS23930 or EC2016001_RS15760
   MetaNetX MNXR1867

86. 3-hydroxyacyl-CoA dehydrogenase (3-oxodecanoyl-CoA) (HACD4), EC 1.1.1.35
   3-Oxodecanoyl-CoA + H+ + NADH ⇌ (S)-3-Hydroxydecanoyl-CoA + NAD+  (cytosol)
   Genes: ((EC2016001_RS15760 or EC2016001_RS23930) and unknown gene) or (EC2016001_RS23930 or EC2016001_RS15760)
   MetaNetX MNXR2903

87. 3-hydroxyacyl-CoA dehydratase (3-hydroxydecanoyl-CoA) (ECOAH4), EC 4.2.1.17
   (S)-3-Hydroxydecanoyl-CoA ⇌ trans-Dec-2-enoyl-CoA + H2O  (cytosol)
   Genes: EC2016001_RS15760 or EC2016001_RS23930
   MetaNetX MNXR1868

88. 3-hydroxyacyl-CoA dehydrogenase (3-oxododecanoyl-CoA) (HACD5), EC 1.1.1.35
   3-Oxododecanoyl-CoA + H+ + NADH ⇌ (S)-3-Hydroxydodecanoyl-CoA + NAD+  (cytosol)
   Genes: ((EC2016001_RS23930 or EC2016001_RS15760) and unknown gene) or (EC2016001_RS15760 or EC2016001_RS23930)
   MetaNetX MNXR2904

89. 3-hydroxyacyl-CoA dehydratase (3-hydroxydodecanoyl-CoA) (ECOAH5), EC 4.2.1.17
   (S)-3-Hydroxydodecanoyl-CoA ⇌ trans-Dodec-2-enoyl-CoA + H2O  (cytosol)
   Genes: EC2016001_RS23930 or EC2016001_RS15760
   MetaNetX MNXR1869

90. 3-hydroxyacyl-CoA dehydrogenase (3-oxotetradecanoyl-CoA) (HACD6), EC 1.1.1.35
   3-Oxotetradecanoyl-CoA + H+ + NADH ⇌ (S)-3-Hydroxytetradecanoyl-CoA + NAD+  (cytosol)
   Genes: (unknown gene and (EC2016001_RS15760 or EC2016001_RS23930)) or (EC2016001_RS23930 or EC2016001_RS15760)
   MetaNetX MNXR2905

91. 3-hydroxyacyl-CoA dehydratase (3-hydroxytetradecanoyl-CoA) (ECOAH6), EC 4.2.1.17
   (S)-3-Hydroxytetradecanoyl-CoA ⇌ H2O + trans-Tetradec-2-enoyl-CoA  (cytosol)
   Genes: EC2016001_RS15760 or EC2016001_RS23930
   MetaNetX MNXR1870

92. 3-hydroxyacyl-CoA dehydrogenase (3-oxohexadecanoyl-CoA) (HACD7), EC 1.1.1.35
   3-oxopalmitoyl-CoA(4-) + H+ + NADH ⇌ (S)-3-Hydroxyhexadecanoyl-CoA + NAD+  (cytosol)
   Genes: (unknown gene and (EC2016001_RS23930 or EC2016001_RS15760)) or (EC2016001_RS23930 or EC2016001_RS15760)
   MetaNetX MNXR2906

93. 3-hydroxyacyl-CoA dehydratase (3-hydroxyhexadecanoyl-CoA) (ECOAH7), EC 4.2.1.17
   (S)-3-Hydroxyhexadecanoyl-CoA ⇌ H2O + trans-Hexadec-2-enoyl-CoA  (cytosol)
   Genes: EC2016001_RS23930 or EC2016001_RS15760
   MetaNetX MNXR1871

94. 3-hydroxyadipyl-CoA dehydrogenase (NADH) (HADPCOADH3), EC 1.1.1.35
   (3S)-3-Hydroxyadipyl-CoA + NAD+ → H+ + NADH + 3-Oxoadipyl-CoA  (cytosol)
   Genes: (unknown gene and (EC2016001_RS15760 or EC2016001_RS23930)) or (EC2016001_RS15760 or EC2016001_RS23930)
   MetaNetX MNXR60328

95. beta-ketoacyl-ACP synthase (KAS14), EC 2.3.1.41
   Acetyl-ACP + H+ + Malonyl-[acyl-carrier protein] → acyl carrier protein + Acetoacetyl-ACP + CO2  (cytosol)
   Genes: (EC2016001_RS08530 and EC2016001_RS08550) or EC2016001_RS15675
   MetaNetX MNXR83172

96. 3-oxoacyl-[acyl-carrier-protein] reductase (n-C4:0) (3OAR40), EC 1.1.1.100
   Acetoacetyl-ACP + H+ + NADPH ⇌ (3R)-3-Hydroxyacyl-[acyl-carrier protein] + NADP+  (cytosol)
   Genes: EC2016001_RS08540
   MetaNetX MNXR74285

97. 3-hydroxyacyl-[acyl-carrier-protein] dehydratase (n-C4:0) (3HAD40), EC 4.2.1.59
   (3R)-3-Hydroxyacyl-[acyl-carrier protein] → But-2-enoyl-[acyl-carrier protein] + H2O  (cytosol)
   MetaNetX MNXR71008

98. enoyl-[acyl-carrier-protein] reductase (NADH) (n-C4:0) (EAR40x), EC 1.3.1.9
   But-2-enoyl-[acyl-carrier protein] + H+ + NADH → Butyryl-ACP (n-C4:0ACP) + NAD+  (cytosol)
   Genes: EC2016001_RS09675

99. 3-oxoacyl-[acyl-carrier-protein] synthase (n-C6:0) (3OAS60), EC 2.3.1.41
   Butyryl-ACP (n-C4:0ACP) + H+ + Malonyl-[acyl-carrier protein] → 3-Oxohexanoyl-[acyl-carrier protein] + acyl carrier protein + CO2  (cytosol)
   Genes: (EC2016001_RS08550 and EC2016001_RS08530) or EC2016001_RS15675
   MetaNetX MNXR81385

100. 3-oxoacyl-[acyl-carrier-protein] reductase (n-C6:0) (3OAR60), EC 1.1.1.100
   3-Oxohexanoyl-[acyl-carrier protein] + H+ + NADPH ⇌ (R)-3-Hydroxyhexanoyl-[acyl-carrier protein] + NADP+  (cytosol)
   Genes: EC2016001_RS08540
   MetaNetX MNXR68190

101. 3-hydroxyacyl-[acyl-carrier-protein] dehydratase (n-C6:0) (3HAD60), EC 4.2.1.59
   (R)-3-Hydroxyhexanoyl-[acyl-carrier protein] → H2O + trans-Hex-2-enoyl-[acyl-carrier protein]  (cytosol)
   MetaNetX MNXR68177

102. enoyl-[acyl-carrier-protein] reductase (NADH) (n-C6:0) (EAR60x), EC 1.3.1.9
   H+ + NADH + trans-Hex-2-enoyl-[acyl-carrier protein] → Hexanoyl-ACP (n-C6:0ACP) + NAD+  (cytosol)
   Genes: EC2016001_RS09675
   MetaNetX MNXR68780

103. 3-oxoacyl-[acyl-carrier-protein] synthase (n-C8:0) (3OAS80), EC 2.3.1.41
   H+ + Hexanoyl-ACP (n-C6:0ACP) + Malonyl-[acyl-carrier protein] → 3-Oxooctanoyl-[acyl-carrier protein] + acyl carrier protein + CO2  (cytosol)
   Genes: (EC2016001_RS08530 and EC2016001_RS08550) or EC2016001_RS15675
   MetaNetX MNXR81386

104. 3-oxoacyl-[acyl-carrier-protein] reductase (n-C8:0) (3OAR80), EC 1.1.1.100
   3-Oxooctanoyl-[acyl-carrier protein] + H+ + NADPH ⇌ (R)-3-Hydroxyoctanoyl-[acyl-carrier protein] + NADP+  (cytosol)
   Genes: EC2016001_RS08540
   MetaNetX MNXR68191

105. 3-hydroxyacyl-[acyl-carrier-protein] dehydratase (n-C8:0) (3HAD80), EC 4.2.1.59
   (R)-3-Hydroxyoctanoyl-[acyl-carrier protein] → H2O + trans-Oct-2-enoyl-[acyl-carrier protein]  (cytosol)
   MetaNetX MNXR68178

106. enoyl-[acyl-carrier-protein] reductase (NADH) (n-C8:0) (EAR80x), EC 1.3.1.9
   H+ + NADH + trans-Oct-2-enoyl-[acyl-carrier protein] → NAD+ + Octanoyl-ACP (n-C8:0ACP)  (cytosol)
   Genes: EC2016001_RS09675
   MetaNetX MNXR68782

107. 3-oxoacyl-[acyl-carrier-protein] synthase (n-C10:0) (3OAS100), EC 2.3.1.41
   H+ + Malonyl-[acyl-carrier protein] + Octanoyl-ACP (n-C8:0ACP) → 3-Oxodecanoyl-[acyl-carrier protein] + acyl carrier protein + CO2  (cytosol)
   Genes: (EC2016001_RS08530 and EC2016001_RS08550) or EC2016001_RS15675
   MetaNetX MNXR81380

108. 3-oxoacyl-[acyl-carrier-protein] reductase (n-C10:0) (3OAR100), EC 1.1.1.100
   3-Oxodecanoyl-[acyl-carrier protein] + H+ + NADPH ⇌ (R)-3-Hydroxydecanoyl-[acyl-carrier protein] + NADP+  (cytosol)
   Genes: EC2016001_RS08540
   MetaNetX MNXR68183

109. 3-hydroxyacyl-[acyl-carrier-protein] dehydratase (n-C10:0) (3HAD100), EC 4.2.1.59
   (R)-3-Hydroxydecanoyl-[acyl-carrier protein] → H2O + trans-Dec-2-enoyl-[acyl-carrier protein]  (cytosol)
   MetaNetX MNXR68167

110. enoyl-[acyl-carrier-protein] reductase (NADH) (n-C10:0) (EAR100x), EC 1.3.1.9
   H+ + NADH + trans-Dec-2-enoyl-[acyl-carrier protein] → Decanoyl-ACP (n-C10:0ACP) + NAD+  (cytosol)
   Genes: EC2016001_RS09675
   MetaNetX MNXR68768

111. 3-oxoacyl-[acyl-carrier-protein] synthase (n-C12:0) (3OAS120), EC 2.3.1.41
   Decanoyl-ACP (n-C10:0ACP) + H+ + Malonyl-[acyl-carrier protein] → 3-Oxododecanoyl-[acyl-carrier protein] + acyl carrier protein + CO2  (cytosol)
   Genes: (EC2016001_RS08530 and EC2016001_RS08550) or EC2016001_RS15675
   MetaNetX MNXR81381

112. 3-oxoacyl-[acyl-carrier-protein] reductase (n-C12:0) (3OAR120), EC 1.1.1.100
   3-Oxododecanoyl-[acyl-carrier protein] + H+ + NADPH ⇌ (R)-3-Hydroxydodecanoyl-[acyl-carrier protein] + NADP+  (cytosol)
   Genes: EC2016001_RS08540
   MetaNetX MNXR68184

113. 3-hydroxyacyl-[acyl-carrier-protein] dehydratase (n-C12:0) (3HAD120), EC 4.2.1.59
   (R)-3-Hydroxydodecanoyl-[acyl-carrier protein] → H2O + trans-Dodec-2-enoyl-[acyl-carrier protein]  (cytosol)
   MetaNetX MNXR68168

114. enoyl-[acyl-carrier-protein] reductase (NADH) (n-C12:0) (EAR120x), EC 1.3.1.9
   H+ + NADH + trans-Dodec-2-enoyl-[acyl-carrier protein] → Dodecanoyl-ACP (n-C12:0ACP) + NAD+  (cytosol)
   Genes: EC2016001_RS09675
   MetaNetX MNXR68770

115. 3-oxoacyl-[acyl-carrier-protein] synthase (n-C14:0) (3OAS140), EC 2.3.1.41
   Dodecanoyl-ACP (n-C12:0ACP) + H+ + Malonyl-[acyl-carrier protein] → 3-Oxotetradecanoyl-[acyl-carrier protein] + acyl carrier protein + CO2  (cytosol)
   Genes: (EC2016001_RS08530 and EC2016001_RS08550) or EC2016001_RS15675
   MetaNetX MNXR81382

116. 3-oxoacyl-[acyl-carrier-protein] reductase (n-C14:0) (3OAR140), EC 1.1.1.100
   3-Oxotetradecanoyl-[acyl-carrier protein] + H+ + NADPH ⇌ (R)-3-Hydroxytetradecanoyl-[acyl-carrier protein] + NADP+  (cytosol)
   Genes: EC2016001_RS08540
   MetaNetX MNXR68185

117. 3-hydroxyacyl-[acyl-carrier-protein] dehydratase (n-C14:0) (3HAD140), EC 4.2.1.59
   (R)-3-Hydroxytetradecanoyl-[acyl-carrier protein] → H2O + trans-Tetradec-2-enoyl-[acyl-carrier protein]  (cytosol)
   MetaNetX MNXR68170

118. enoyl-[acyl-carrier-protein] reductase (NADH) (n-C14:0) (EAR140x), EC 1.3.1.9
   H+ + NADH + trans-Tetradec-2-enoyl-[acyl-carrier protein] → Myristoyl-ACP (n-C14:0ACP) + NAD+  (cytosol)
   Genes: EC2016001_RS09675
   MetaNetX MNXR68773

119. 3-oxoacyl-[acyl-carrier-protein] synthase (n-C16:0) (3OAS160), EC 2.3.1.41
   H+ + Malonyl-[acyl-carrier protein] + Myristoyl-ACP (n-C14:0ACP) → 3-Oxohexadecanoyl-[acyl-carrier protein] + acyl carrier protein + CO2  (cytosol)
   Genes: (EC2016001_RS08530 and EC2016001_RS08550) or EC2016001_RS15675
   MetaNetX MNXR81383

120. 3-oxoacyl-[acyl-carrier-protein] reductase (n-C16:0) (3OAR160), EC 1.1.1.100
   3-Oxohexadecanoyl-[acyl-carrier protein] + H+ + NADPH ⇌ R-3-hydroxypalmitoyl-[acyl-carrier protein] + NADP+  (cytosol)
   Genes: EC2016001_RS08540
   MetaNetX MNXR68186

121. 3-hydroxyacyl-[acyl-carrier-protein] dehydratase (n-C16:0) (3HAD160), EC 4.2.1.59
   R-3-hydroxypalmitoyl-[acyl-carrier protein] → H2O + trans-Hexadec-2-enoyl-[acyl-carrier protein]  (cytosol)
   MetaNetX MNXR68172

122. enoyl-[acyl-carrier-protein] reductase (NADH) (n-C16:0) (EAR160x), EC 1.3.1.9
   H+ + NADH + trans-Hexadec-2-enoyl-[acyl-carrier protein] → NAD+ + Palmitoyl-ACP (n-C16:0ACP)  (cytosol)
   Genes: EC2016001_RS09675
   MetaNetX MNXR74372

123. 3-oxoacyl-[acyl-carrier-protein] synthase (n-C18:0) (3OAS180), EC 2.3.1.41
   H+ + Malonyl-[acyl-carrier protein] + Palmitoyl-ACP (n-C16:0ACP) → 3-Oxooctadecanoyl-[acyl-carrier protein] + acyl carrier protein + CO2  (cytosol)
   Genes: EC2016001_RS08550 and EC2016001_RS08530
   MetaNetX MNXR79893

124. 3-oxoacyl-[acyl-carrier-protein] reductase (n-C18:0) (3OAR180), EC 1.1.1.100
   3-Oxooctadecanoyl-[acyl-carrier protein] + H+ + NADPH ⇌ (R)-3-Hydroxyoctadecanoyl-[acyl-carrier protein] + NADP+  (cytosol)
   Genes: EC2016001_RS08540
   MetaNetX MNXR27735

125. 3-hydroxyacyl-[acyl-carrier-protein] dehydratase (n-C18:0) (3HAD180), EC 4.2.1.59
   (R)-3-Hydroxyoctadecanoyl-[acyl-carrier protein] → H2O + trans-octadec-2-enoyl-[acyl-carrier protein]  (cytosol)
   MetaNetX MNXR27736

126. enoyl-[acyl-carrier-protein] reductase (NADH) (n-C18:0) (EAR180x), EC 1.3.1.9
   H+ + NADH + trans-octadec-2-enoyl-[acyl-carrier protein] → NAD+ + Octadecanoyl-ACP (n-C18:0ACP)  (cytosol)
   Genes: EC2016001_RS09675
   MetaNetX MNXR27738

127. Palmitoyl Coenzyme A Hydrolase (RE0578C)
   docosanoylcoa + H2O ⇌ CoA + Behenic acid + H+  (cytosol)
   Genes: EC2016001_RS14815
   MetaNetX MNXR103463

128. Palmitoyl Coenzyme A Hydrolase (RE0579C), EC 3.1.2.2
   H2O + tetracosanoyl-CoA (n-C24:0CoA) ⇌ CoA + H+ + lignocerate  (cytosol)
   Genes: EC2016001_RS14815

129. RE3237 (RE3237C)
   H2O + nervonyl coenzyme A ⇌ CoA + H+ + nervonate  (cytosol)
   Genes: EC2016001_RS14815
   MetaNetX MNXR103843

130. RE3238 (RE3238C)
   11-cis-eicosenoyl-CoA + H2O ⇌ Eicosenoic acid + CoA + H+  (cytosol)
   Genes: EC2016001_RS14815
   MetaNetX MNXR103844

131. RE3239 (RE3239C)
   cis-13-docosenoyl-CoA + H2O ⇌ CoA + docosenoic acid (C22:1) + H+  (cytosol)
   Genes: EC2016001_RS14815
   MetaNetX MNXR103845

Genes: EC2016001_RS08540, EC2016001_RS08530, EC2016001_RS08550, EC2016001_RS15675, EC2016001_RS09675, EC2016001_RS15760, EC2016001_RS23930, EC2016001_RS12760, WP_001295492.1, EC2016001_RS14815